Pathway: Arginine biosynthesis - Bacillus thuringiensis Al Hakam
KEGG pathway btl00220
Organism: Bacillus thuringiensis Al Hakam (Prokaryotes > Bacteria > Bacilli > Bacillus)
Genes are placed on KEGG's reference pathway by orthology. The organism may not use every step.
Class: Metabolism > Amino acid metabolism

Ornithine biosynthesis, glutamate => ornithine (module M00028, complete in this genome):
(1) L-Glutamate => N-Acetyl-L-glutamate. Acetyl-CoA + L-Glutamate <=> CoA + N-Acetyl-L-glutamate (R00259, EC 2.3.1.1). Catalysed by amino-acid N-acetyltransferase: BALH_0756; glutamate N-acetyltransferase / amino-acid N-acetyltransferase: BALH_3746.
(2) N-Acetyl-L-glutamate => N-Acetyl-L-glutamate 5-phosphate. ATP + N-Acetyl-L-glutamate <=> ADP + N-Acetyl-L-glutamate 5-phosphate (R02649, EC 2.7.2.8). Catalysed by acetylglutamate kinase: BALH_3745.
(3) N-Acetyl-L-glutamate 5-phosphate => N-Acetyl-L-glutamate 5-semialdehyde. N-Acetyl-L-glutamate 5-semialdehyde + Orthophosphate + NADP+ <=> N-Acetyl-L-glutamate 5-phosphate + NADPH + H+ (R03443, EC 1.2.1.38). Catalysed by N-acetyl-gamma-glutamyl-phosphate reductase: BALH_3747.
(4) N-Acetyl-L-glutamate 5-semialdehyde => N-Acetylornithine. N-Acetylornithine + 2-Oxoglutarate <=> N-Acetyl-L-glutamate 5-semialdehyde + L-Glutamate (R02283, EC 2.6.1.11). Catalysed by acetylornithine/N-succinyldiaminopimelate aminotransferase: argD (BALH_2709), argD (BALH_3744).
(5) N-Acetylornithine => L-Ornithine. N-Acetylornithine + H2O <=> Acetate + L-Ornithine (R00669, EC 3.5.1.16). Catalysed by acetylornithine deacetylase: argE (BALH_2059). Alternatively: N-Acetylornithine + L-Glutamate <=> L-Ornithine + N-Acetyl-L-glutamate (R02282, EC 2.3.1.35). Catalysed by glutamate N-acetyltransferase / amino-acid N-acetyltransferase: BALH_3746.

Arginine biosynthesis, ornithine => arginine (module M00844, complete in this genome):
(1) Carbamoyl phosphate + L-Ornithine => L-Citrulline. Carbamoyl phosphate + L-Ornithine <=> Orthophosphate + L-Citrulline (R01398, EC 2.1.3.3). Catalysed by ornithine carbamoyltransferase: arcB (BALH_0363), BALH_3743.
(2) L-Citrulline + L-Aspartate => N-(L-Arginino)succinate. ATP + L-Citrulline + L-Aspartate <=> AMP + Diphosphate + N-(L-Arginino)succinate (R01954, EC 6.3.4.5). Catalysed by argininosuccinate synthase: argG (BALH_4210).
(3) N-(L-Arginino)succinate => L-Arginine + Fumarate. N-(L-Arginino)succinate <=> Fumarate + L-Arginine (R01086, EC 4.3.2.1). Catalysed by argininosuccinate lyase: argH (BALH_3189), argH (BALH_4209).

Ornithine-ammonia cycle (module M00978, partly present):
(1) Ammonia => L-Glutamine. ATP + L-Glutamate + Ammonia <=> ADP + Orthophosphate + L-Glutamine (R00253, EC 6.3.1.2). Catalysed by glutamine synthetase: BALH_3331.
(2) L-Glutamine => Carbamoyl phosphate. 2 ATP + L-Glutamine + HCO3- + H2O <=> 2 ADP + Orthophosphate + L-Glutamate + Carbamoyl phosphate (R00575, EC 6.3.5.5). Catalysed by carbamoyl-phosphate synthase large subunit: BALH_3516; carbamoyl-phosphate synthase small subunit: BALH_3517.
(3) Carbamoyl phosphate => L-Citrulline. Reaction R01398 (arcB, BALH_3743), as in step 1 of module M00844.
(4) L-Citrulline => N-(L-Arginino)succinate. Reaction R01954 (argG), as in step 2 of module M00844.
(5) N-(L-Arginino)succinate => L-Arginine. Reaction R01086 (argH), as in step 3 of module M00844.
(6) L-Arginine => CO2 + Ammonia. Reaction R13308. No gene is listed for this step.

Further reactions:
* N-Acetyl-L-citrulline => L-Citrulline. N-Acetyl-L-citrulline + H2O <=> Acetate + L-Citrulline (R09107, EC 3.5.1.16). Catalysed by acetylornithine deacetylase: argE.
* L-Arginine => L-Ornithine + Urea. L-Arginine + H2O <=> L-Ornithine + Urea (R00551, EC 3.5.3.1). Catalysed by arginase: rocF (BALH_0151).
* L-Glutamate <=> Ammonia. L-Glutamate + NAD+ + H2O <=> 2-Oxoglutarate + Ammonia + NADH + H+ (R00243, EC 1.4.1.2). Catalysed by glutamate dehydrogenase: gdhA (BALH_1347).
* Ammonia <=> Carbamoyl phosphate. ATP + Ammonia + HCO3- <=> ADP + Carbamoyl phosphate + H2O (R00150, EC 2.7.2.2). Catalysed by carbamate kinase: arcC (BALH_0366).
* L-Arginine <=> L-Citrulline. L-Arginine + H2O <=> L-Citrulline + Ammonia (R00552, EC 3.5.3.6). Catalysed by arginine deiminase: arcA (BALH_0362).
* L-Arginine <=> L-Citrulline. 2 L-Arginine + 3 Reduced flavodoxin + 4 Oxygen <=> 2 L-Citrulline + 2 Nitric oxide + 3 Oxidized flavodoxin + 4 H2O (R11711, EC 1.14.14.47). Catalysed by nitric-oxide synthase, bacterial: nos (BALH_4953).
* L-Glutamine => Ammonia. L-Glutamine + H2O <=> L-Glutamate + Ammonia (R00256, EC 3.5.1.2, 6.3.5.5). Catalysed by glutaminase: glsA (BALH_0436), BALH_2817; carbamoyl-phosphate synthase large subunit: BALH_3516; carbamoyl-phosphate synthase small subunit: BALH_3517; phosphoribosylformylglycinamidine synthase subunit PurQ / glutaminase: purQ (BALH_0287).
* 2-Oxoglutarate => L-Glutamate. L-Aspartate + 2-Oxoglutarate <=> Oxaloacetate + L-Glutamate (R00355, EC 2.6.1.1). Catalysed by aspartate aminotransferase: aspB (BALH_1397).

Modules complete in this genome:
* Ornithine biosynthesis, glutamate => ornithine (M00028)
* Arginine biosynthesis, ornithine => arginine (M00844)
